pairedModel_Abiotrophia_defectiva_ATCC_49176_Acidaminococcus_fermentans_DSM_20731 (dwelkie/iJB785-Matlab-2016-PNAS): Pentose phosphate pathway
Organism: Abiotrophia defectiva ATCC 49176
27 reactions and 33 genes.

reaction | equation | compartment | EC | gene rule | PMID
Abiotrophia_defectiva_ATCC_49176_DRBK: Deoxyribokinase | Abiotrophia_defectiva_ATCC_49176_atp + Abiotrophia_defectiva_ATCC_49176_drib -> Abiotrophia_defectiva_ATCC_49176_h + Abiotrophia_defectiva_ATCC_49176_adp + Abiotrophia_defectiva_ATCC_49176_2dr5p | cytosol | - | 592010.4.peg.943 or 592010.4.peg.199 or 592010.4.peg.2177 or 592010.4.peg.1089 | -
Abiotrophia_defectiva_ATCC_49176_DRPAr: 2-Deoxy-D-ribose-5-phosphate acetaldehyde-lyase | Abiotrophia_defectiva_ATCC_49176_2dr5p <-> Abiotrophia_defectiva_ATCC_49176_acald + Abiotrophia_defectiva_ATCC_49176_g3p | cytosol | - | 592010.4.peg.244 | -
Abiotrophia_defectiva_ATCC_49176_EDA_R: 2-dehydro-3-deoxy-D-gluconate-6-phosphate | Abiotrophia_defectiva_ATCC_49176_2ddg6p <-> Abiotrophia_defectiva_ATCC_49176_pyr + Abiotrophia_defectiva_ATCC_49176_g3p | cytosol | - | 592010.4.peg.2510 | -
Abiotrophia_defectiva_ATCC_49176_TALA: transaldolase | Abiotrophia_defectiva_ATCC_49176_g3p + Abiotrophia_defectiva_ATCC_49176_s7p <-> Abiotrophia_defectiva_ATCC_49176_f6p + Abiotrophia_defectiva_ATCC_49176_e4p | cytosol | - | 592010.4.peg.2644 | -
Abiotrophia_defectiva_ATCC_49176_FBA3: Sedoheptulose 1,7-bisphosphate D-glyceraldehyde-3-phosphate-lyase | Abiotrophia_defectiva_ATCC_49176_s17bp <-> Abiotrophia_defectiva_ATCC_49176_dhap + Abiotrophia_defectiva_ATCC_49176_e4p | cytosol | - | 592010.4.peg.2914 or 592010.4.peg.942 or 592010.4.peg.647 | -
Abiotrophia_defectiva_ATCC_49176_TKT2: transketolase | Abiotrophia_defectiva_ATCC_49176_e4p + Abiotrophia_defectiva_ATCC_49176_xu5p_D <-> Abiotrophia_defectiva_ATCC_49176_f6p + Abiotrophia_defectiva_ATCC_49176_g3p | cytosol | - | 592010.4.peg.1879 or (592010.4.peg.2477 and 592010.4.peg.2478) | -
Abiotrophia_defectiva_ATCC_49176_TKT1: transketolase | Abiotrophia_defectiva_ATCC_49176_r5p + Abiotrophia_defectiva_ATCC_49176_xu5p_D <-> Abiotrophia_defectiva_ATCC_49176_g3p + Abiotrophia_defectiva_ATCC_49176_s7p | cytosol | - | 592010.4.peg.1879 or (592010.4.peg.2477 and 592010.4.peg.2478) | -
Abiotrophia_defectiva_ATCC_49176_PFK_3: ATPSedoheptulose 7-phosphate 1-phosphotransferase | Abiotrophia_defectiva_ATCC_49176_atp + Abiotrophia_defectiva_ATCC_49176_s7p -> Abiotrophia_defectiva_ATCC_49176_h + Abiotrophia_defectiva_ATCC_49176_adp + Abiotrophia_defectiva_ATCC_49176_s17bp | cytosol | - | 592010.4.peg.1344 | -
Abiotrophia_defectiva_ATCC_49176_RBK_Dr: D-ribulokinase (reversible) | Abiotrophia_defectiva_ATCC_49176_atp + Abiotrophia_defectiva_ATCC_49176_rbl_D <-> Abiotrophia_defectiva_ATCC_49176_h + Abiotrophia_defectiva_ATCC_49176_adp + Abiotrophia_defectiva_ATCC_49176_ru5p_D | cytosol | - | 592010.4.peg.955 | -
Abiotrophia_defectiva_ATCC_49176_PRPPS: phosphoribosylpyrophosphate synthetase | Abiotrophia_defectiva_ATCC_49176_atp + Abiotrophia_defectiva_ATCC_49176_r5p <-> Abiotrophia_defectiva_ATCC_49176_h + Abiotrophia_defectiva_ATCC_49176_amp + Abiotrophia_defectiva_ATCC_49176_prpp | cytosol | - | 592010.4.peg.1271 | -
Abiotrophia_defectiva_ATCC_49176_RPE: ribulose 5-phosphate 3-epimerase | Abiotrophia_defectiva_ATCC_49176_ru5p_D <-> Abiotrophia_defectiva_ATCC_49176_xu5p_D | cytosol | - | 592010.4.peg.3023 or 592010.4.peg.1453 | -
Abiotrophia_defectiva_ATCC_49176_RPI: ribose-5-phosphate isomerase | Abiotrophia_defectiva_ATCC_49176_r5p <-> Abiotrophia_defectiva_ATCC_49176_ru5p_D | cytosol | - | 592010.4.peg.1242 or 592010.4.peg.1596 or 592010.4.peg.3025 | -
Abiotrophia_defectiva_ATCC_49176_r0570: 2-Deoxy-D-ribose 1-phosphate 1,5-phosphomutase Pentose phosphate pathway EC:5.4.2.7 | Abiotrophia_defectiva_ATCC_49176_2dr1p <-> Abiotrophia_defectiva_ATCC_49176_2dr5p | cytosol | - | 592010.4.peg.243 | -
Abiotrophia_defectiva_ATCC_49176_PPM: phosphopentomutase | Abiotrophia_defectiva_ATCC_49176_r1p <-> Abiotrophia_defectiva_ATCC_49176_r5p | cytosol | - | 592010.4.peg.243 | -
Abiotrophia_defectiva_ATCC_49176_RBK: ribokinase | Abiotrophia_defectiva_ATCC_49176_atp + Abiotrophia_defectiva_ATCC_49176_rib_D -> Abiotrophia_defectiva_ATCC_49176_h + Abiotrophia_defectiva_ATCC_49176_adp + Abiotrophia_defectiva_ATCC_49176_r5p | cytosol | - | 592010.4.peg.943 or 592010.4.peg.199 or 592010.4.peg.2177 or 592010.4.peg.1089 | -
Abiotrophia_defectiva_ATCC_49176_RBK_L1: L-ribulokinase (L-ribulose) | Abiotrophia_defectiva_ATCC_49176_atp + Abiotrophia_defectiva_ATCC_49176_rbl_L -> Abiotrophia_defectiva_ATCC_49176_h + Abiotrophia_defectiva_ATCC_49176_adp + Abiotrophia_defectiva_ATCC_49176_ru5p_L | cytosol | - | 592010.4.peg.955 | -
Acidaminococcus_fermentans_DSM_20731_PPM: phosphopentomutase | Acidaminococcus_fermentans_DSM_20731_r1p <-> Acidaminococcus_fermentans_DSM_20731_r5p | cytosol | - | g.2555.peg.1452 | -
Acidaminococcus_fermentans_DSM_20731_PRPPS: phosphoribosylpyrophosphate synthetase | Acidaminococcus_fermentans_DSM_20731_atp + Acidaminococcus_fermentans_DSM_20731_r5p <-> Acidaminococcus_fermentans_DSM_20731_h + Acidaminococcus_fermentans_DSM_20731_amp + Acidaminococcus_fermentans_DSM_20731_prpp | cytosol | - | g.2555.peg.998 | -
Acidaminococcus_fermentans_DSM_20731_RBK_Dr: D-ribulokinase (reversible) | Acidaminococcus_fermentans_DSM_20731_atp + Acidaminococcus_fermentans_DSM_20731_rbl_D <-> Acidaminococcus_fermentans_DSM_20731_h + Acidaminococcus_fermentans_DSM_20731_ru5p_D + Acidaminococcus_fermentans_DSM_20731_adp | cytosol | - | g.2555.peg.1414 | -
Acidaminococcus_fermentans_DSM_20731_RPE: ribulose 5-phosphate 3-epimerase | Acidaminococcus_fermentans_DSM_20731_ru5p_D <-> Acidaminococcus_fermentans_DSM_20731_xu5p_D | cytosol | - | g.2555.peg.1625 or g.2555.peg.1073 | -
Acidaminococcus_fermentans_DSM_20731_TKT1: transketolase | Acidaminococcus_fermentans_DSM_20731_r5p + Acidaminococcus_fermentans_DSM_20731_xu5p_D <-> Acidaminococcus_fermentans_DSM_20731_g3p + Acidaminococcus_fermentans_DSM_20731_s7p | cytosol | - | 591001.3.peg.489 | -
Acidaminococcus_fermentans_DSM_20731_TALA: transaldolase | Acidaminococcus_fermentans_DSM_20731_g3p + Acidaminococcus_fermentans_DSM_20731_s7p <-> Acidaminococcus_fermentans_DSM_20731_e4p + Acidaminococcus_fermentans_DSM_20731_f6p | cytosol | - | 591001.3.peg.1376 | -
Acidaminococcus_fermentans_DSM_20731_FBA3: Sedoheptulose 1,7-bisphosphate D-glyceraldehyde-3-phosphate-lyase | Acidaminococcus_fermentans_DSM_20731_s17bp <-> Acidaminococcus_fermentans_DSM_20731_dhap + Acidaminococcus_fermentans_DSM_20731_e4p | cytosol | - | g.2555.peg.482 | -
Acidaminococcus_fermentans_DSM_20731_TKT2: transketolase | Acidaminococcus_fermentans_DSM_20731_e4p + Acidaminococcus_fermentans_DSM_20731_xu5p_D <-> Acidaminococcus_fermentans_DSM_20731_g3p + Acidaminococcus_fermentans_DSM_20731_f6p | cytosol | - | 591001.3.peg.489 | -
Acidaminococcus_fermentans_DSM_20731_PFK_3: ATPSedoheptulose 7-phosphate 1-phosphotransferase | Acidaminococcus_fermentans_DSM_20731_atp + Acidaminococcus_fermentans_DSM_20731_s7p -> Acidaminococcus_fermentans_DSM_20731_h + Acidaminococcus_fermentans_DSM_20731_adp + Acidaminococcus_fermentans_DSM_20731_s17bp | cytosol | - | g.2555.peg.1546 | -
Acidaminococcus_fermentans_DSM_20731_RPI: ribose-5-phosphate isomerase | Acidaminococcus_fermentans_DSM_20731_r5p <-> Acidaminococcus_fermentans_DSM_20731_ru5p_D | cytosol | - | 591001.3.peg.450 and 591001.3.peg.451 | -
Acidaminococcus_fermentans_DSM_20731_r0570: 2-Deoxy-D-ribose 1-phosphate 1,5-phosphomutase Pentose phosphate pathway EC:5.4.2.7 | Acidaminococcus_fermentans_DSM_20731_2dr1p <-> Acidaminococcus_fermentans_DSM_20731_2dr5p | cytosol | - | g.2555.peg.1452 | -